1496.5994.PATRIC.KEGGprot.bhi (csbl/cdifficile_diet_interactions): Tryptophan metabolism
Organism: an organism or community that the file does not name
10 reactions and 12 genes.
The model file names no subsystems; reactions are grouped by the subsystem or pathway that their identifiers have in BiGG, VMH, KEGG or MetaCyc, so a group may be only a fragment of its pathway.
The model names genes by KEGG entries, such as rsa:RSal33209_0845. These are probably homologs, not this organism's own genes.

1. Hydorogen-peroxide:hydrogen-peroxide oxidoreductase, EC 1.11.1.21, 1.11.1.6
   2 3-Hydroxyanthranilate + 4 O2 → 2 O2- + Cinnavalininate + 2 H2O2 + 2 H+  (cytosol)
   Genes: rsa:RSal33209_0845

2. Acetyl-CoA:aralkylamine N-acetyltransferase, EC 2.3.1.87
   Serotonin + Acetyl-CoA → N-Acetylserotonin + CoA + H+  (cytosol)
   Genes: mhor:MSHOH_3193 or pprf:DPRO_3122

3. 3-Indoleacetonitrile aminohydrolase, EC 3.5.5.1
   3-Indoleacetonitrile + 2 H2O ⇌ Indoleacetate + NH3  (cytosol)
   Genes: lrs:PX52LOC_04805 or cdf:CD630_28420

4. Indole-3-acetaldehyde:NAD+ oxidoreductase, EC 1.2.1.3
   Indoleacetaldehyde + H2O + NAD ⇌ NADH + 2 H+ + Indoleacetate  (cytosol)
   Genes: cdf:CD630_22060

5. 5-Hydroxyindoleacetaldehyde:NAD+ oxidoreductase, EC 1.2.1.3
   5-Hydroxyindoleacetaldehyde + H2O + NAD ⇌ 5-Hydroxyindoleacetate + NADH + 2 H+  (cytosol)
   Genes: cdf:CD630_22060

6. Indole Acetamide Hydrolase, EC 3.5.1.4
   Indole-3-acetamide + H2O → NH3 + Indoleacetate  (cytosol)
   Genes: lagg:B0E33_10030 or fbt:D770_25305 or vei:Veis_0353

7. 2-Aminomuconate Aminohydrolase, EC 3.5.99.5
   o-Aminomuconate + H2O → 4-Oxalocrotonate + NH3  (cytosol)
   Genes: sufl:FIL70_14010 or mau:Micau_4936

8. Arylformamidase, EC 3.5.1.9
   N-Formylkynurenine + H2O ⇌ L-Kynurenine + Formate + H+  (cytosol)
   Genes: pdc:CDIF630_02175

9. Aryl-formylamine amidohydrolase, EC 3.5.1.9
   5-Hydroxy-N-formylkynurenine + H2O ⇌ 5-Hydroxykynurenine + Formate + H+  (cytosol)
   Genes: pdc:CDIF630_02175

10. N-Formylanthranilate amidohydrolase, EC 3.5.1.9
   Formylanthranilate + H2O ⇌ Formate + H+ + Anthranilate  (cytosol)
   Genes: pdc:CDIF630_02175

Genes: rsa:RSal33209_0845, mhor:MSHOH_3193, pprf:DPRO_3122, lrs:PX52LOC_04805, cdf:CD630_28420, cdf:CD630_22060, lagg:B0E33_10030, fbt:D770_25305, vei:Veis_0353, sufl:FIL70_14010, mau:Micau_4936, pdc:CDIF630_02175